Lactobacillus plantarum strain RI-510 (Tjmoutinho/Lactobacillus): Sphingolipid metabolism
Organism: Lactiplantibacillus plantarum
4 reactions and 3 genes.
The model file names no subsystems; reactions are grouped by the subsystem or pathway that their identifiers have in BiGG, VMH, KEGG or MetaCyc, so a group may be only a fragment of its pathway.

- H2O + LacCer ⇌ Galactose + Glucocerebroside in the cytosol. beta-D-Galactosyl-1,4-beta-D-glucosylceramide galactohydrolase (EC 3.2.1.23), encoded by 1590_._373_._peg_._3384.
- H2O + LacCer ⇌ beta D-Galactose + Glucocerebroside in the cytosol. beta-D-Galactosyl-1,4-beta-D-glucosylceramide galactohydrolase (EC 3.2.1.23), encoded by 1590_._373_._peg_._3384.
- H2O + Sphingomyelin ⇌ H+ + Ceramide + Phosphocholine in the cytosol. Sphingomyelin cholinephosphohydrolase (EC 3.1.4.12), encoded by 1590_._373_._peg_._1339.
- CDPcholine + Sphingoid ⇌ CMP + H+ + Sphingosyl-phosphocholine in the cytosol. CDPcholine:sphingosine cholinephosphotransferase (EC 2.7.8.10), encoded by 1590_._373_._peg_._1820.

Genes: 1590_._373_._peg_._3384, 1590_._373_._peg_._1339, 1590_._373_._peg_._1820